One subsystem of 1196189.3 (emmamglass/PATHGENN), a genome-scale metabolic model of Listeria monocytogenes serotype 1/2a str. 10-1046: 13 reactions and 20 genes.
The model file names no subsystems; reactions are grouped by the subsystem or pathway that their identifiers have in BiGG, VMH, KEGG or MetaCyc, so a group may be only a fragment of its pathway.
Identifiers like acii:C4901_01075 are KEGG genes, often of other species, which seem to stand in for this genome's matching genes.

reaction | equation | compartment | EC | gene rule | PMID
Udp-4-Deoxy-4-Formamido-L-Arabinose:Undecaprenyl-Phosphate 4-Deoxy-4-Formamido-L-Arabinosyltransferase | Undecaprenylphosphate + UDP-L-Ara4FN + H+ <-> Undecaprenyl phosphate alpha-L-Ara4FN + UDP | cytosol | 2.4.2.-, 2.7.8.30 | acii:C4901_01075 or gpi:GPICK_12615 | -
N-Acetyl-D-glucosamine-6-phosphate amidohydrolase | N-Acetyl-D-glucosamine 6-phosphate + H2O <-> Acetate + D-Glucosamine phosphate | cytosol | 3.5.1.25 | lmn:LM5578_1037 or lmo:lmo2108 | -
D-Glucosamine-6-Phosphate Aminohydrolase (Ketol Isomerizing) | H2O + D-Glucosamine phosphate <-> 6-O-phosphonato-beta-D-fructofuranose + NH3 | cytosol | 3.5.99.6 | bag:Bcoa_0838 or lmn:LM5578_1038 or lmn:LM5578_2557 or lef:LJPFL01_0970 | -
Phosphoglucosamine Mutase | D-Glucosamine phosphate <-> D-Glucosamine1-phosphate | cytosol | 5.4.2.10 | lmo:lmo2118 | -
Glucosamine-1-Phosphate N-Acetyltransferase | D-Glucosamine1-phosphate + Acetyl-CoA -> CoA + H+ + N-Acetyl-D-glucosamine1-phosphate | cytosol | 2.3.1.157 | lmn:LM5578_2820 | -
Udp-N-Acetylglucosamine Diphosphorylase | N-Acetyl-D-glucosamine1-phosphate + UTP <-> PPi + UDP-N-acetylglucosamine | cytosol | 2.7.7.23 | lmn:LM5578_2820 | -
Phosphoenolpyruvate:Udp-N-Acetyl-D-Glucosamine 1-Carboxyvinyl-Transferase | UDP-N-acetylglucosamine + Phosphoenolpyruvate -> UDP-N-acetylglucosamine enolpyruvate + Phosphate | cytosol | 2.5.1.7 | lmo:lmo2526 or lmo:lmo2552 or sox:TM7x_02965 | -
UDP-N-acetylmuramate:NADP+ oxidoreductase | NADP + UDP-MurNAc <-> NADPH + H+ + UDP-N-acetylglucosamine enolpyruvate | cytosol | 1.1.1.158, 1.3.1.98 | lmo:lmo1420 | -
UDP-N-acetylmuramate:NADP+ oxidoreductase | UDP-MurNAc + NAD <-> NADH + H+ + UDP-N-acetylglucosamine enolpyruvate | cytosol | 1.1.1.158, 1.3.1.98 | lmo:lmo1420 | -
UDP-N-acetyl-D-glucosamine 2-epimerase | UDP-N-acetylglucosamine <-> UDP-N-acetyl-D-mannosamine | cytosol | 5.1.3.14 | lmn:LM5578_2732 | -
N-Acetyl-D-glucosamine 6-phosphate 2-epimerase | N-Acetyl-D-glucosamine 6-phosphate <-> N-Acetylmannosamine 6-phosphate | cytosol | 5.1.3.9 | lmn:LM5578_0058 | -
chitobiose N-acetylglucosaminohydrolase | Chitobiose + H2O <-> 2 N-Acetyl-beta-D-glucosamine | cytosol | 3.2.1.52 | pmuc:ING2E5A_2261 or rbar:AWN76_000305 or abra:BN85314460 | -
Protein-N(pai)-phosphohistidine:sugar N(pai)-phosphotransferase | N-Acetylmuramate + Protein N-pros-phosphohistidine <-> 2-acetamido-3-O-[(1R)-1-carboxylatoethyl]-2-deoxy-6-O-phosphonato-beta-D-glucopyranose + Protein histidine | cytosol | 2.7.1.69 | lmn:LM5578_1099 | -

Genes: acii:C4901_01075, gpi:GPICK_12615, bag:Bcoa_0838, lmn:LM5578_1038, lmn:LM5578_2557, lef:LJPFL01_0970, lmn:LM5578_1037, lmo:lmo2108, lmn:LM5578_0058, pmuc:ING2E5A_2261, rbar:AWN76_000305, abra:BN85314460, lmn:LM5578_1099, lmo:lmo2526, lmo:lmo2552, sox:TM7x_02965, lmn:LM5578_2820, lmn:LM5578_2732, lmo:lmo2118, lmo:lmo1420

Subsystem: Amino sugar and nucleotide sugar metabolism